Lactobacillus plantarum strain LZ206 (Tjmoutinho/Lactobacillus), a genome-scale metabolic model of Lactiplantibacillus plantarum: subsystems with one or two reactions
The model file names no subsystems; reactions are grouped by the subsystem or pathway that their identifiers have in BiGG, VMH, KEGG or MetaCyc, so a group may be only a fragment of its pathway.

Limonene and pinene degradation
- H2O + NAD + trans-2-Methyl-5-isopropylhexa-2,5-dienal <-> NADH + 2 H+ + trans-2-Methyl-5-isopropylhexa-2,5-dienoic acid in the cytosol. trans-2-Methyl-5-isopropylhexa-2,5-dienal dehydrogenase (EC 1.2.1.-), encoded by 1590_._265_._peg_._252.
- H2O + NAD + cis-2-Methyl-5-isopropylhexa-2,5-dienal <-> NADH + 2 H+ + cis-2-Methyl-5-isopropylhexa-2,5-dienoic acid in the cytosol. cis-2-Methyl-5-isopropylhexa-2,5-dienal dehydrogenase (EC 1.2.1.-), encoded by 1590_._265_._peg_._252.

S-adenosyl-L-methionine cycle I
- S-Ribosylhomocysteine -> Homocysteine + 4-5-dihydroxy-2-3-pentanedione in the cytosol. S-ribosylhomocysteine lyase (EC 4.4.1.21), encoded by 1590_._265_._peg_._1892.

superpathway of purines degradation in plants
- H2O + H+ + Guanosine <-> NH3 + Xanthosine in the cytosol. Guanosine aminohydrolase (EC 3.5.4.15), encoded by 1590_._265_._peg_._267.

homospermidine biosynthesis
- Putrescine + Spermidine <-> 1,3-Propanediamine + Homospermidine in the cytosol. Spermidine:putrescine 4-aminobutyltransferase (propane-1,3-diamine-forming) (EC 2.5.1.44, 2.5.1.45), encoded by 1590_._265_._peg_._205.

(aminomethyl)phosphonate degradation
- H2O + PPi -> 2 Phosphate + H+ in the cytosol. diphosphate phosphohydrolase (EC 3.6.1.1), encoded by 1590_._265_._peg_._938.

Tropane, piperidine and pyridine alkaloid biosynthesis
- 2 Putrescine <-> NH3 + Homospermidine in the cytosol. Putrescine:putrescine 4-aminobutyltransferase (ammonia-forming) (EC 2.5.1.44), encoded by 1590_._265_._peg_._205.

2-deoxy-D-glucose 6-phosphate degradation
- NAD + 2-Deoxy-D-gluconate <-> NADH + H+ + 3-Dehydro-2-deoxy-D-gluconate in the cytosol. 2-deoxy-D-gluconate 3-dehydrogenase (EC 1.1.1.125), encoded by 1590_._265_._peg_._2668.

Inositol phosphate metabolism
- H2O + Inositol 1-phosphate -> Phosphate + L-Inositol in the cytosol. 1D-myo-Inositol 1-phosphate phosphohydrolase (EC 3.1.3.25), encoded by 1590_._265_._peg_._601.
- H2O + Inositol 4-phosphate -> Phosphate + L-Inositol in the cytosol. 1D-myo-Inositol 4-phosphate phosphohydrolase (EC 3.1.3.25), encoded by 1590_._265_._peg_._601.

pyruvate fermentation to opines
- H2O + NAD + beta-Alanopine <-> NADH + Pyruvate + H+ + beta-Alanine in the cytosol. N-(D-1-carboxyethyl)-beta-alanine:NAD+ oxidoreductase (beta-alanine-forming) (EC 1.5.1.26), encoded by 1590_._265_._peg_._911.

L-proline biosynthesis II (from arginine)
- H2O + 2 H+ + Citrulline <-> CO2 + NH3 + Ornithine in the cytosol. L-Citrulline N5-carbamoyldihydrolase (EC 3.5.1.20), encoded by 1590_._265_._peg_._2511 or 1590_._265_._peg_._2645 or 1590_._265_._peg_._2787.

poly(ribitol phosphate) wall teichoic acid biosynthesis I (B. subtilis)
- UDP-N-acetyl-D-mannosamine + Undecaprenyl diphospho N-acetyl-glucosamine <-> UDP + N-Acetyl-beta-D-mannosaminyl-1,4-N-acetyl-D- glucosaminyldiphosphoundecaprenol in the cytosol. UDP-N-acetyl-D-mannosamine:N-acetyl-beta-D-glucosaminyldiphosphoundecaprenol beta-1,4-N-acetylmannosaminyltransferase (EC 2.4.1.187), encoded by 1590_._265_._peg_._2078.

fructan biosynthesis
- 2 Sucrose <-> D-Glucose + 1F-beta-D-Fructosylsucrose in the cytosol. sucrose:sucrose 1'-beta-D-fructosyltransferase (EC 2.4.1.99), encoded by 1590_._265_._peg_._2077 or 1590_._265_._peg_._84.

glycerol degradation I
- Glycerol [cytosol] <-> Glycerol [extracellular]. glycerol transport in/out via diffusion reversible, encoded by 1590_._265_._peg_._1512 or 1590_._265_._peg_._2224 or 1590_._265_._peg_._2417 or 1590_._265_._peg_._2475 or 1590_._265_._peg_._2726.

citrate lyase activation
- ATP + Dephospho-CoA <-> Adenine + 2'-(5''-triphosphoribosyl)-3'-dephospho-CoA in the cytosol. ATP:3'-dephospho-CoA 5-triphosphoribosyltransferase (EC 2.4.2.52, 2.7.8.25), encoded by 1590_._265_._peg_._401.

Clavulanic acid biosynthesis
- L-Arginine + Glyceraldehyde3-phosphate <-> Phosphate + H+ + L-N2-(2-Carboxyethyl)arginine in the cytosol. rxn03762 (EC 2.5.1.66), encoded by 1590_._265_._peg_._2133 or 1590_._265_._peg_._413.

Synthesis and degradation of ketone bodies
- H2O + Acetyl-CoA + Acetoacetyl-CoA -> CoA + H+ + HMG-CoA in the cytosol. acetyl-CoA:acetoacetyl-CoA C-acetyltransferase (thioester-hydrolysing, carboxymethyl-forming) (EC 2.3.3.10, 4.1.3.5), encoded by 1590_._265_._peg_._730.

Arachidonic acid metabolism
- 2 GSH + 15(S)-HPETE <-> H2O + Oxidized glutathione + 15(S)-HETE in the cytosol. Glutathione: 15-HPETE oxidoreductase (EC 1.11.1.9), encoded by 1590_._265_._peg_._2365.
- 2 GSH + 5(S)-HPETE <-> H2O + Oxidized glutathione + 5-HETE in the cytosol. Glutathione: 5-HPETE oxidoreductase (EC 1.11.1.9), encoded by 1590_._265_._peg_._2365.

Ether lipid metabolism
- CMP + 2 H+ + Plasmenylethanolamine <-> CDPethanolamine + 1-Alkenyl-2-acylglycerol in the cytosol. rxn07261 (EC 2.7.8.1), encoded by 1590_._265_._peg_._559.
- CDPethanolamine + 1-Alkyl-2-acylglycerol <-> CMP + 2 H+ + 1-Alkyl-2-acylglycerophosphoethanolamine in the cytosol. CDPethanolamine:1-alkyl-2-acylglycerol ethanolaminephosphotransferase (EC 2.7.8.1), encoded by 1590_._265_._peg_._559.

Lipoic acid metabolism
- ATP + Lipoate <-> PPi + Lipoyl-AMP in the cytosol. ATP:lipoate adenylyltransferase (EC 2.7.7.63), encoded by 1590_._265_._peg_._119 or 1590_._265_._peg_._198.

succinoglycan biosynthesis
- UDP-galactose + Undecaprenylphosphate <-> UMP + alpha-D-Galactosyl-diphosphoundecaprenol in the cytosol. UDP galactose:undecaprenyl-phosphate galactose phosphotransferase (EC 2.7.8.6), encoded by 1590_._265_._peg_._1450 or 1590_._265_._peg_._639.

Polycyclic aromatic hydrocarbon degradation
- H2O + NAD + 1-Hydroxy-2-naphthaldehyde <-> NADH + 2 H+ + 1-Hydroxy-2-naphthoate in the cytosol. rxn03921 (EC 1.2.1.-), encoded by 1590_._265_._peg_._252.
- H2O + NAD + o-Formylbenzoic acid <-> NADH + 2 H+ + Phthalate in the cytosol. 2-formylbenzoate:NAD+ oxidoreductase (EC 1.2.1.78), encoded by 1590_._265_._peg_._252.

Chloroalkane and chloroalkene degradation
- NAD + trans-3-Chloro-2-propene-1-ol <-> NADH + H+ + 3-Chloroallyl aldehyde in the cytosol. trans-3-Chloro-2-propene-1-ol:NAD+ oxidoreductase (EC 1.1.1.1), encoded by 1590_._265_._peg_._1093 or 1590_._265_._peg_._2263 or 1590_._265_._peg_._2593 or 1590_._265_._peg_._3064 or 1590_._265_._peg_._3236.
- NAD + cis-3-Chloro-2-propene-1-ol <-> NADH + H+ + cis-3-Chloroallyl aldehyde in the cytosol. cis-3-Chloro-2-propene-1-ol:NAD+ oxidoreductase (EC 1.1.1.1), encoded by 1590_._265_._peg_._1093 or 1590_._265_._peg_._2263 or 1590_._265_._peg_._2593 or 1590_._265_._peg_._3064 or 1590_._265_._peg_._3236.

Flavone and flavonol biosynthesis
- S-Adenosyl-L-methionine + Apigenin <-> S-Adenosyl-homocysteine + H+ + Acacetin in the cytosol. S-Adenosyl-L-methionine:5,7,4'-trihydroxyflavone 4'-O-methyltransferase (EC 2.1.1.75), encoded by 1590_._265_._peg_._1068 or 1590_._265_._peg_._2959.

Butanoate metabolism
- ACTN <-> (S)-Acetoin in the cytosol. (R)-Acetoin racemase (EC 5.1.2.4), encoded by 1590_._265_._peg_._1142.

rubber biosynthesis
- Isopentenyldiphosphate + Farnesyldiphosphate -> PPi + H+ + trans,trans,cis-Geranylgeranyl diphosphate in the cytosol. Farnesyl diphosphate:Isopentenyl diphosphate farnesyl cistransferase (EC 2.5.1.-), encoded by 1590_._265_._peg_._744.

Nitrogen metabolism
- H2O + NADP + Nitrite <-> NADPH + H+ + Nitrate in the cytosol. nitrite:NADP+ oxidoreductase (EC 1.7.1.2, 1.7.1.3), encoded by 1590_._265_._peg_._2869.

sophoraflavanone G biosynthesis
- DMAPP + Leachianone G <-> PPi + H+ + Sophoraflavanone G in the cytosol. dimethylallyl-diphosphate:leachianone-G 2''-dimethylallyltransferase (EC 2.5.1.71), encoded by 1590_._265_._peg_._1181.

galactitol degradation
- NAD + Galactitol 1-phosphate <-> NADH + L-Tagatose 6-phosphate in the cytosol. galactitol-1-phosphate:NAD+ oxidoreductase (EC 1.1.1.251), encoded by 1590_._265_._peg_._2636.

glycerol degradation V
- Phosphoenolpyruvate + Glycerone <-> Pyruvate + Glycerone-phosphate in the cytosol. Phosphoenolpyruvate:glycerone phosphotransferase (EC 2.7.1.121), encoded by 1590_._265_._peg_._2418 or 1590_._265_._peg_._2418 or 1590_._265_._peg_._2419 or (1590_._265_._peg_._2420 or 1590_._265_._peg_._2421).

Fatty Acid Degradation
- NAD + 1-Alcohol <-> NADH + H+ + RCHO in the cytosol. primary_alcohol:NAD+ oxidoreductase (EC 1.1.1.1, 1.1.1.71), encoded by 1590_._265_._peg_._1093 or 1590_._265_._peg_._2263 or 1590_._265_._peg_._2593 or 1590_._265_._peg_._3064 or 1590_._265_._peg_._3236.
- 2 Acetyl-CoA -> CoA + Acetoacetyl-CoA in the cytosol. Acetyl-CoA:acetyl-CoA C-acetyltransferase (EC 2.3.1.9), no gene assigned.

heterolactic fermentation
- NAD + 6-Phospho-D-gluconate <-> NADH + CO2 + D-Ribulose5-phosphate in the cytosol. rxn11040 (EC 1.1.1.343, 1.1.1.44), encoded by 1590_._265_._peg_._1214 or 1590_._265_._peg_._1433.

ATP biosynthesis
- ADP [cytosol] + Phosphate [cytosol] + 4 H+ [extracellular] <-> H2O [cytosol] + ATP [cytosol] + 3 H+ [cytosol]. F(1)-ATPase (EC 3.6.3.14, 7.1.2.2), encoded by 1590_._265_._peg_._409 and 1590_._265_._peg_._410 and 1590_._265_._peg_._411 and 1590_._265_._peg_._412.

D-Alanine metabolism
- L-Alanine <-> D-Alanine in the cytosol. alanine racemase (EC 5.1.1.1), encoded by 1590_._265_._peg_._2121 or (1590_._265_._peg_._1229 or 1590_._265_._peg_._3250).
- ATP + 2 D-Alanine -> ADP + Phosphate + H+ + Ala-Ala in the cytosol. D-AlanineD-Alanine ligase (ADP-forming) (EC 6.3.2.4), no gene assigned.

Citrate cycle (TCA cycle)
- L-Malate <-> H2O + Fumarate in the cytosol. (S)-malate hydro-lyase (fumarate-forming) (EC 4.2.1.2), encoded by 1590_._265_._peg_._1568.

Lipopolysaccharide biosynthesis
- CTP + KDO -> PPi + H+ + CMP-KDO in the cytosol. CTP:3-deoxy-D-manno-octulosonate cytidylyltransferase (EC 2.7.7.38), encoded by 1590_._265_._peg_._745.

superpathway of methylglyoxal degradation
- D-Lactate + Ubiquinone-8 -> Pyruvate + Ubiquinol-8 in the cytosol. D-lactate dehydrogenase (EC 1.1.-.-, 1.1.2.4, 1.1.5.-), encoded by 1590_._265_._peg_._1804 or 1590_._265_._peg_._738.

aerobic respiration I (cytochrome c)
- NADH + H+ + Ubiquinone-8 -> NAD + Ubiquinol-8 in the cytosol. dihydronicotinamide adenine dinucleotide-coenzyme Q reductase (EC 1.6.5.2, 1.6.5.3, 1.6.5.9), encoded by 1590_._265_._peg_._2277 or 1590_._265_._peg_._3156.

dibenzothiophene desulfurization
- H2O + 2'-Hydroxybiphenyl-2-sulfinate <-> Sulfite + 2-Biphenylol in the cytosol. 2'-hydroxybiphenyl-2-sulfinate sulfohydrolase (EC 3.13.1.3), encoded by 1590_._265_._peg_._2390 or 1590_._265_._peg_._2393 or 1590_._265_._peg_._2414.

lactose degradation II
- H2O + 3-Ketolactose <-> beta-D-Glucose + 3-Keto-beta-D-galactose in the cytosol. 3-Ketolactose galactohydrolase (EC 3.2.1.23), encoded by 1590_._265_._peg_._2701.

Carotenoid biosynthesis
- Violaxanthin <-> Neoxanthin in the cytosol. violaxanthin-neoxanthin isomerase (epoxide-opening) (EC 5.3.99.9), encoded by 1590_._265_._peg_._1997 or 1590_._265_._peg_._2963.
- 9'-cis-Neoxanthin <-> 9-cis-Violaxanthin in the cytosol. violaxanthin-neoxanthin isomerase (epoxide-opening) (EC 5.3.99.9), encoded by 1590_._265_._peg_._1997 or 1590_._265_._peg_._2963.

Cyanoamino acid metabolism
- (Z)-Phenylacetaldehyde oxime <-> H2O + Benzyl cyanide in the cytosol. (Z)-phenylacetaldehyde-oxime hydro-lyase (EC 4.99.1.7), encoded by 1590_._265_._peg_._2121.

ophiobolin F biosynthesis
- Isopentenyldiphosphate + Geranylgeranyl diphosphate -> PPi + H+ + pendp in the cytosol. geranylgeranyl-diphosphate:isopentenyl-diphosphate transtransferase (EC 2.5.1.81), encoded by (1590_._265_._peg_._1551 or 1590_._265_._peg_._1620) or 1590_._265_._peg_._1619.

Metabolism of xenobiotics by cytochrome P450
- NADH + H+ + Chloral hydrate <-> H2O + NAD + Trichloroethanol in the cytosol. Trichloroethanol:NAD+ oxidoreductase (EC 1.1.1.1), encoded by 1590_._265_._peg_._1093 or 1590_._265_._peg_._2263 or 1590_._265_._peg_._2593 or 1590_._265_._peg_._3064 or 1590_._265_._peg_._3236.

Glycosphingolipid biosynthesis - ganglio series
- CMP-N-acetylneuraminate + GM3 <-> CMP + H+ + GD3 in the cytosol. CMP-N-acetylneuraminate:alpha-N-acetylneuraminyl-2,3-beta-D-galactoside alpha-2,8-N-acetylneuraminyltransferase (EC 2.4.99.8), encoded by 1590_._265_._peg_._1160.
- H2O + GM1 <-> Galactose + GM2 in the cytosol. D-Galactosyl-N-acetyl-D-galactosaminyl-(N-acetylneuraminyl)-D- galactosyl-D-glucosylceramide galactohydrolase (EC 3.2.1.23), encoded by 1590_._265_._peg_._2701.

Benzoate degradation
- H+ + 4-Carboxymuconolactone -> CO2 + 3-oxoadipate-enol-lactone in the cytosol. 4-Carboxymuconolactone carboxy-lyase (EC 4.1.1.44), encoded by 1590_._265_._peg_._16 or 1590_._265_._peg_._2982.
- H2O + NADP + CO2 + Quinol -> NADPH + O2 + 2 H+ + 4-Hydroxybenzoate in the cytosol. 4-hydroxybenzoate,NADPH:oxygen oxidoreductase (1-hydroxylating, decarboxylating) (EC 1.14.13.64), no gene assigned.

L-methionine salvage from L-homocysteine
- Homocysteine + S-Methyl-L-methionine <-> 2 L-Methionine + H+ in the cytosol. S-methylmethionine homocysteine transmethylase (EC 2.1.1.10), encoded by 1590_._265_._peg_._1391.

Zeatin biosynthesis
- ATP + DMAPP <-> PPi + H+ + Isopentenyl-ATP in the cytosol. 2-Isopentenyl-diphosphate:ATP delta2-isopentenyltransferase (EC 2.5.1.-, 2.5.1.112), encoded by 1590_._265_._peg_._2838.
- ADP + DMAPP <-> PPi + H+ + Isopentenyl-ADP in the cytosol. 2-Isopentenyl-diphosphate:ADP delta2-isopentenyltransferase (EC 2.5.1.-, 2.5.1.112), encoded by 1590_._265_._peg_._2838.

L-lysine biosynthesis V
- NADPH + H+ + N2-Acetyl-L-aminoadipyl-delta-phosphate -> NADP + Phosphate + N2-Acetyl-L-aminoadipate semialdehyde in the cytosol. rxn04658 (EC 1.2.1.-), encoded by 1590_._265_._peg_._252.

Sesquiterpenoid and triterpenoid biosynthesis
- Farnesyldiphosphate <-> PPi + H+ + alpha-Farnesene in the cytosol. (2E,6E)-farnesyl-diphosphate lyase [(3E,6E)-alpha-farnesene-forming] (EC 4.2.3.46), encoded by 1590_._265_._peg_._758.

Drug metabolism - other enzymes
- PRPP + 5-FU <-> PPi + 5-Fluorouridine monophosphate in the cytosol. 5-fluorouridine monophosphate:diphosphate phospho-alpha-D-ribosyl-transferase (EC 2.4.2.10), encoded by 1590_._265_._peg_._128.
- H2O + H+ + 5'-Deoxy-5-fluorocytidine <-> NH3 + Doxifluridine in the cytosol. 5'-deoxy-5-fluorocytidine aminohydrolase (EC 3.5.4.5), encoded by 1590_._265_._peg_._1163.

Styrene degradation
- H2O + Acrylamide -> NH3 + Acrylate in the cytosol. AMID5 (EC 3.5.1.4), encoded by 1590_._265_._peg_._2190.

C5-Branched dibasic acid metabolism
- CO2 + 2-Oxobutyrate <-> H+ + Methyloxaloacetate in the cytosol. methyloxaloacetate carboxy-lyase (2-oxobutanoate-forming) (EC 4.1.1.3), encoded by 1590_._265_._peg_._1032.

Tyrosine metabolism
- O2 + 2 p-hydroxyphenylpyruvate <-> 2 CO2 + 2 4-Hydroxyphenylacetate in the cytosol. 4-Hydroxyphenylpyruvate:oxygen oxidoreductase (decarboxylating) (EC 1.2.3.13), encoded by 1590_._265_._peg_._1822 or 1590_._265_._peg_._1824 or 1590_._265_._peg_._209 or 1590_._265_._peg_._2604 or 1590_._265_._peg_._2606.
- NAD + 3,4-Dihydroxyphenylethyleneglycol <-> NADH + H+ + 3,4-Dihydroxymandelaldehyde in the cytosol. 3,4-Dihydroxyphenylethyleneglycol:NAD+ oxidoreductase (EC 1.1.1.1), encoded by 1590_._265_._peg_._1093 or 1590_._265_._peg_._2263 or 1590_._265_._peg_._2593 or 1590_._265_._peg_._3064 or 1590_._265_._peg_._3236.

sedoheptulose bisphosphate bypass
- ATP + Sedoheptulose7-phosphate <-> ADP + H+ + Sedoheptulose 1,7-bisphosphate in the cytosol. ATP:Sedoheptulose 7-phosphate 1-phosphotransferase (EC 2.7.1.11), encoded by 1590_._265_._peg_._885 or (1590_._265_._peg_._1366 or 1590_._265_._peg_._1660).

pentose phosphate pathway (oxidative branch) I
- NADP + D-glucose-6-phosphate <-> NADPH + H+ + 6-phospho-D-glucono-1-5-lactone in the cytosol. D-glucose-6-phosphate:NADP+ 1-oxidoreductase (EC 1.1.1.363, 1.1.1.49), encoded by 1590_._265_._peg_._164.

superpathway of pentose and pentitol degradation
- D-Arabinonate <-> H2O + 2-Dehydro-3-deoxy-D-xylonate in the cytosol. D-Arabinonate hydro-lyase (EC 4.2.1.5), encoded by 1590_._265_._peg_._2441.

superpathway of ergosterol biosynthesis I
- NADP + 2 PPi + H+ + Supraene -> NADPH + 2 Farnesyldiphosphate in the cytosol. Squalene synthase (EC 2.5.1.21), no gene assigned.

L-isoleucine degradation I
- NAD + CoA + 3MOP -> NADH + CO2 + 2-Methylbutyryl-CoA in the cytosol. (S)-3-methyl-2-oxopentanoate:NAD+ 2-oxidoreductase (CoA-methylbutanoylating) (EC 1.2.1.-, 1.2.1.25), no gene assigned.

glycine betaine biosynthesis IV (from glycine)
- S-Adenosyl-homocysteine + H+ + BET -> S-Adenosyl-L-methionine + Dimethylglycine in the cytosol. S-adenosyl-L-methionine:N,N-dimethylglycine N-methyltransferase (EC 2.1.1.-, 2.1.1.157, 2.1.1.161), no gene assigned.
- S-Adenosyl-homocysteine + H+ + Dimethylglycine -> S-Adenosyl-L-methionine + Sarcosine in the cytosol. S-adenosyl-L-methionine:sarcosine N-methyltransferase (EC 2.1.1.-, 2.1.1.156, 2.1.1.157), no gene assigned.

enterobacterial common antigen biosynthesis
- UDP-N-acetylglucosamine + Undecaprenylphosphate -> UMP + Undecaprenyl diphospho N-acetyl-glucosamine in the cytosol. UDP-N-acetyl-D-glucosamine:undecaprenyl-phosphate N-acetyl-D-glucosamine phosphotransferase (EC 2.7.8.33), no gene assigned.

L-leucine degradation I
- NAD + CoA + 4MOP -> NADH + CO2 + Isovaleryl-CoA in the cytosol. 4-methyl-2-oxopentanoate:NAD+ oxidoreductase (CoA-mehtylpropanoylating) (EC 1.2.1.25), no gene assigned.